One subsystem of Shewanella_sp_A9_bc55_testmultiplegenomes (TheMEMOLab/SalmonMicrobialGenomeAtlas_SMGA), a genome-scale metabolic model of an organism or community that the file does not name: 37 reactions and 35 genes.

1. (R)-2,3-Dihydroxy-3-methylpentanoate:NADP+ oxidoreductase
   (R)-2,3-Dihydroxy-3-methylpentanoate + NADP+ <-> (R)-3-Hydroxy-3-methyl-2-oxopentanoate + H+ + NADPH  (cytosol)
   Genes: Shewanella_sp._A9_bc55__testmultiplegenomes.RAST.CDS.2519

2. (S)-2-methylbutanoyl-coa[c]:acceptor 2,3-oxidoreductase
   2-methylbutanoyl-CoA(4-) + FAD <-> 2-methylcrotonoyl-CoA(4-) + FADH2  (cytosol)
   Genes: Shewanella_sp._A9_bc55__testmultiplegenomes.RAST.CDS.1358

3. 3-hydroxyisobutyryl-CoA hydrolase, EC 3.1.2.4
   (S)-3-Hydroxyisobutyryl-CoA + H2O -> 3-hydroxy-2-methylpropanoate + CoA + H+  (cytosol)
   Genes: Shewanella_sp._A9_bc55__testmultiplegenomes.RAST.CDS.1356

4. 3 hydroxyisobutyrate dehydrogenase
   3-hydroxy-2-methylpropanoate + NAD+ -> 2-methyl-3-oxopropanoate + H+ + NADH  (cytosol)
   Genes: (Shewanella_sp._A9_bc55__testmultiplegenomes.RAST.CDS.1114 or Shewanella_sp._A9_bc55__testmultiplegenomes.RAST.CDS.3108 or Shewanella_sp._A9_bc55__testmultiplegenomes.RAST.CDS.1113) or Shewanella_sp._A9_bc55__testmultiplegenomes.RAST.CDS.1355

5. methylmalonate-semialdehyde dehydrogenase, EC 1.2.1.27
   2-methyl-3-oxopropanoate + CoA + NAD+ -> CO2 + NADH + Propanoyl-CoA  (cytosol)
   Genes: Shewanella_sp._A9_bc55__testmultiplegenomes.RAST.CDS.1359

6. 3-Methylbutanoyl-CoA:(acceptor) 2,3-oxidoreductase
   FAD + Isovaleryl-CoA <-> 3-methylbut-2-enoyl-CoA(4-) + FADH2  (cytosol)
   Genes: Shewanella_sp._A9_bc55__testmultiplegenomes.RAST.CDS.1393

7. Methylcrotonyl-CoA carboxylase
   3-methylbut-2-enoyl-CoA(4-) + ATP + Bicarbonate <-> trans-3-methylglutaconyl-CoA(5-) + ADP + H+ + phosphate  (cytosol)
   Genes: Shewanella_sp._A9_bc55__testmultiplegenomes.RAST.CDS.1396 or Shewanella_sp._A9_bc55__testmultiplegenomes.RAST.CDS.1394

8. (S)-3-Hydroxy-3-methylglutaryl-CoA hydro-lyase
   Hydroxymethylglutaryl-CoA <-> trans-3-methylglutaconyl-CoA(5-) + H2O  (cytosol)
   Genes: Shewanella_sp._A9_bc55__testmultiplegenomes.RAST.CDS.1395

9. dihydroxy-acid dehydratase (2,3-dihydroxy-3-methylbutanoate), EC 4.2.1.9
   (R)-2,3-Dihydroxy-3-methylbutanoate -> 3-methyl-2-oxobutanoate + H2O  (cytosol)
   Genes: Shewanella_sp._A9_bc55__testmultiplegenomes.RAST.CDS.2514 or Shewanella_sp._A9_bc55__testmultiplegenomes.RAST.CDS.2515

10. Branched-chain alpha-keto acid dehydrogenase, E1 component, beta subunit (EC 1.2.4.4)
   3-methyl-2-oxobutanoate + H+ + Thiamine diphosphate -> 2-Methyl-1-hydroxypropyl-TPP + CO2  (cytosol)
   Genes: Shewanella_sp._A9_bc55__testmultiplegenomes.RAST.CDS.541 and Shewanella_sp._A9_bc55__testmultiplegenomes.RAST.CDS.540

11. LPAMMPT
   2-Methyl-1-hydroxypropyl-TPP + lipoamide <-> S-(2-Methylpropanoyl)-dihydrolipoamide + Thiamine diphosphate  (cytosol)
   Genes: Shewanella_sp._A9_bc55__testmultiplegenomes.RAST.CDS.541 and Shewanella_sp._A9_bc55__testmultiplegenomes.RAST.CDS.540

12. 2-methylpropanoyl-coa[c]:enzyme N6-(dihydrolipoyl)lysine
   dihydrolipoamide + isobutyryl-CoA(4-) <-> S-(2-Methylpropanoyl)-dihydrolipoamide + CoA  (cytosol)
   Genes: Shewanella_sp._A9_bc55__testmultiplegenomes.RAST.CDS.542

13. 3 methyl 2 oxopentanoate decarboxylase
   3-methyl-2-oxopentanoate + H+ + Thiamine diphosphate -> 2-Methyl-1-hydroxybutyl-TPP + CO2  (cytosol)
   Genes: Shewanella_sp._A9_bc55__testmultiplegenomes.RAST.CDS.541 and Shewanella_sp._A9_bc55__testmultiplegenomes.RAST.CDS.540

14. 4-methyl-2-oxopentanoate decarboxylase
   4-methyl-2-oxopentanoate + H+ + Thiamine diphosphate -> 3-Methyl-1-hydroxybutyl-TPP + CO2  (cytosol)
   Genes: Shewanella_sp._A9_bc55__testmultiplegenomes.RAST.CDS.541 and Shewanella_sp._A9_bc55__testmultiplegenomes.RAST.CDS.540

15. (S)-2-Aceto-2-hydroxybutanoate pyruvate-lyase (carboxylating)
   2-Oxobutanoate + Hydroxy ethyl Thiamin diphosphate <-> (S)-2-Aceto-2-hydroxybutanoate + Thiamine diphosphate  (cytosol)
   Genes: (Shewanella_sp._A9_bc55__testmultiplegenomes.RAST.CDS.2517 or Shewanella_sp._A9_bc55__testmultiplegenomes.RAST.CDS.386) and (Shewanella_sp._A9_bc55__testmultiplegenomes.RAST.CDS.2518 or Shewanella_sp._A9_bc55__testmultiplegenomes.RAST.CDS.387)

16. pyruvatethiamin diphosphate acetaldehydetransferase
   H+ + Pyruvate + Thiamine diphosphate -> CO2 + Hydroxy ethyl Thiamin diphosphate  (cytosol)
   Genes: ((Shewanella_sp._A9_bc55__testmultiplegenomes.RAST.CDS.387 or Shewanella_sp._A9_bc55__testmultiplegenomes.RAST.CDS.2518) and (Shewanella_sp._A9_bc55__testmultiplegenomes.RAST.CDS.2517 or Shewanella_sp._A9_bc55__testmultiplegenomes.RAST.CDS.386)) or Shewanella_sp._A9_bc55__testmultiplegenomes.RAST.CDS.627 or Shewanella_sp._A9_bc55__testmultiplegenomes.RAST.CDS.3406

17. Lipoamide synthase
   S-Acetyldihydrolipoamide + Thiamine diphosphate -> Hydroxy ethyl Thiamin diphosphate + lipoamide  (cytosol)
   Genes: Shewanella_sp._A9_bc55__testmultiplegenomes.RAST.CDS.3406

18. 3-methyl-2-oxobutanoate synthase
   3-Carboxy-3-hydroxy-4-methylpentanoate + CoA + H+ <-> 3-methyl-2-oxobutanoate + Acetyl-CoA + H2O  (cytosol)
   Genes: Shewanella_sp._A9_bc55__testmultiplegenomes.RAST.CDS.2674

19. Valine dehydrogenase (NAD+)
   H2O + NAD+ + L-valine <-> 3-methyl-2-oxobutanoate + H+ + NADH + Ammonium  (cytosol)
   Genes: Shewanella_sp._A9_bc55__testmultiplegenomes.RAST.CDS.112

20. Valine Transaminase, EC 2.6.1.42, 2.6.1.6
   2-Oxoglutarate + L-valine <-> 3-methyl-2-oxobutanoate + L-glutamate  (cytosol)
   Genes: Shewanella_sp._A9_bc55__testmultiplegenomes.RAST.CDS.2540 or Shewanella_sp._A9_bc55__testmultiplegenomes.RAST.CDS.2516

21. Valine-pyruvate aminotransferase, reversible, EC 2.6.1.66
   Pyruvate + L-valine <-> 3-methyl-2-oxobutanoate + L-alanine  (cytosol)
   Genes: Shewanella_sp._A9_bc55__testmultiplegenomes.RAST.CDS.1161

22. Isoleucine Transaminase, EC 2.6.1.42
   2-Oxoglutarate + L-isoleucine <-> 3-methyl-2-oxopentanoate + L-glutamate  (cytosol)
   Genes: Shewanella_sp._A9_bc55__testmultiplegenomes.RAST.CDS.2516 or Shewanella_sp._A9_bc55__testmultiplegenomes.RAST.CDS.2540

23. Leucine Transaminase, EC 2.6.1.42, 2.6.1.6, 2.6.1.67
   2-Oxoglutarate + L-leucine <-> 4-methyl-2-oxopentanoate + L-glutamate  (cytosol)
   Genes: Shewanella_sp._A9_bc55__testmultiplegenomes.RAST.CDS.2516 or Shewanella_sp._A9_bc55__testmultiplegenomes.RAST.CDS.2540

24. Dihydroxy-acid dehydratase (2,3-dihydroxy-3-methylpentanoate), EC 4.2.1.9
   (R)-2,3-Dihydroxy-3-methylpentanoate -> 3-methyl-2-oxopentanoate + H2O  (cytosol)
   Genes: Shewanella_sp._A9_bc55__testmultiplegenomes.RAST.CDS.2515 or Shewanella_sp._A9_bc55__testmultiplegenomes.RAST.CDS.2514

25. 2-Methylpropanoyl-coa[c]:(acceptor) 2,3-oxidoreductase
   FAD + isobutyryl-CoA(4-) <-> 2-Methylprop-2-enoyl-CoA + FADH2  (cytosol)
   Genes: Shewanella_sp._A9_bc55__testmultiplegenomes.RAST.CDS.1358

26. (2R,3S)-3-methylmalate:NAD+ oxidoreductase
   D-erythro-3-Methylmalate + NAD+ -> 2-Oxobutanoate + CO2 + NADH  (cytosol)
   Genes: Shewanella_sp._A9_bc55__testmultiplegenomes.RAST.CDS.2673

27. 3-isopropylmalate dehydrogenase (EC 1.1.1.85)
   3-Carboxy-2-hydroxy-4-methylpentanoate + NAD+ <-> 3-Carboxy-4-methyl-2-oxopentanoate + H+ + NADH  (cytosol)
   Genes: Shewanella_sp._A9_bc55__testmultiplegenomes.RAST.CDS.2673

28. 2-Oxo-4-methyl-3-carboxypentanoate decarboxylation, EC 1.1.1.85
   3-Carboxy-4-methyl-2-oxopentanoate + H+ -> 4-methyl-2-oxopentanoate + CO2  (cytosol)

29. 3-isopropylmalate dehydratase, EC 4.2.1.33
   3-Carboxy-2-hydroxy-4-methylpentanoate <-> 2-Isopropylmaleate + H2O  (cytosol)
   Genes: Shewanella_sp._A9_bc55__testmultiplegenomes.RAST.CDS.2671 or (Shewanella_sp._A9_bc55__testmultiplegenomes.RAST.CDS.2672 and Shewanella_sp._A9_bc55__testmultiplegenomes.RAST.CDS.2671) or Shewanella_sp._A9_bc55__testmultiplegenomes.RAST.CDS.2672

30. 2-isopropylmalate hydratase, EC 4.2.1.33
   2-Isopropylmaleate + H2O <-> 3-Carboxy-3-hydroxy-4-methylpentanoate  (cytosol)
   Genes: Shewanella_sp._A9_bc55__testmultiplegenomes.RAST.CDS.2671 or (Shewanella_sp._A9_bc55__testmultiplegenomes.RAST.CDS.2672 and Shewanella_sp._A9_bc55__testmultiplegenomes.RAST.CDS.2671) or Shewanella_sp._A9_bc55__testmultiplegenomes.RAST.CDS.2672

31. ketol-acid reductoisomerase (2,3-dihydroxy-3-methylbutanoate), EC 1.1.1.383, 1.1.1.86
   (R)-2,3-Dihydroxy-3-methylbutanoate + NADP+ <-> (S)-2-Acetolactate + H+ + NADPH  (cytosol)
   Genes: Shewanella_sp._A9_bc55__testmultiplegenomes.RAST.CDS.2519

32. ketol-acid reductoisomerase (2,3-dihydroxy-3-methylbutanoate)
   (R)-2,3-Dihydroxy-3-methylbutanoate + NADP+ <-> 2-Oxo-3-hydroxyisovalerate + H+ + NADPH  (cytosol)
   Genes: Shewanella_sp._A9_bc55__testmultiplegenomes.RAST.CDS.2519

33. L-leucine:NAD+ oxidoreductase(deaminating) irreversible
   H2O + L-leucine + NAD+ -> 4-methyl-2-oxopentanoate + H+ + NADH + Ammonium  (cytosol)
   Genes: Shewanella_sp._A9_bc55__testmultiplegenomes.RAST.CDS.112

34. ile-L[c]:nad[c]+ oxidoreductase(deaminating) irreversible
   H2O + L-isoleucine + NAD+ -> 3-methyl-2-oxopentanoate + H+ + NADH + Ammonium  (cytosol)
   Genes: Shewanella_sp._A9_bc55__testmultiplegenomes.RAST.CDS.112

35. 2-Methylacetyl-CoA thiolase, EC 2.3.1.16, 2.3.1.9
   2-methylacetoacetyl-CoA(4-) + CoA -> Acetyl-CoA + Propanoyl-CoA  (cytosol)
   Genes: Shewanella_sp._A9_bc55__testmultiplegenomes.RAST.CDS.3107 or Shewanella_sp._A9_bc55__testmultiplegenomes.RAST.CDS.1115

36. methylmalonate-semialdehyde dehydrogenase (malonic semialdehyde), EC 1.2.1, 1.2.1.18, 1.2.1.27
   CoA + 3-oxopropanoate + NAD+ -> Acetyl-CoA + CO2 + NADH  (cytosol)
   Genes: Shewanella_sp._A9_bc55__testmultiplegenomes.RAST.CDS.1359

37. 3-oxoacid CoA-transferase (Succinyl-CoA: acetoacetate), EC 2.8.3.5
   Acetoacetate + Succinyl-CoA -> Acetoacetyl-CoA + Succinate  (cytosol)
   Genes: Shewanella_sp._A9_bc55__testmultiplegenomes.RAST.CDS.1399 or Shewanella_sp._A9_bc55__testmultiplegenomes.RAST.CDS.1398

Subsystem: Valine, leucine, and isoleucine metabolism